Folate Metabolism in Mycobacterium tuberculosis
Subsystem of Mycobacterium tuberculosis iNJ661v (igemuoftATG/fba-database), a genome-scale metabolic model of Mycobacterium tuberculosis. It holds 19 reactions and 13 genes.

reaction | equation | compartment | EC | gene rule | PMID
ADCS: 4 amino 4 deoxychorismate synthase | chorismate + L-Glutamine → 4-amino-4-deoxychorismate + L-Glutamate | cytosol | 2.6.1.85 | trpG  and  Rv1005c | -
ADCL: 4 aminobenzoate synthase | 4-amino-4-deoxychorismate → Pyruvate + 4-Aminobenzoate + H | cytosol | 4.1.3.38 | Rv0812 | -
DHPS2: dihydropteroate synthase | 6-hydroxymethyl-dihydropterin-pyrophosphate + 4-Aminobenzoate → Dihydropteroate + Diphosphate | cytosol | 2.5.1.15 | folP2  or  folP1 | -
DHFS: dihydrofolate synthase | ATP + L-Glutamate + Dihydropteroate → 7-8-Dihydrofolate + H + ADP + Phosphate | cytosol | 6.3.2.12, 6.3.2.17 | folC | -
DHFR: dihydrofolate reductase | H + Nicotinamide-adenine-dinucleotide-phosphate-reduced + 7-8-Dihydrofolate ⇌ Nicotinamide-adenine-dinucleotide-phosphate + 5-6-7-8-Tetrahydrofolate | cytosol | 1.5.1.3 | dfrA | -
MTHFD: methylenetetrahydrofolate dehydrogenase NADP | Nicotinamide-adenine-dinucleotide-phosphate + 5-10-Methylenetetrahydrofolate ⇌ Nicotinamide-adenine-dinucleotide-phosphate-reduced + 5-10-Methenyltetrahydrofolate | cytosol | 1.5.1.5 | folD | -
MTHFC: methenyltetrahydrofolate cyclohydrolase | H2O + 5-10-Methenyltetrahydrofolate ⇌ H + 10-Formyltetrahydrofolate | cytosol | 1.5.1.15, 3.5.4.9 | folD | -
FTHFD: formyltetrahydrofolate deformylase | H2O + 10-Formyltetrahydrofolate → H + Formate + 5-6-7-8-Tetrahydrofolate | cytosol | 3.5.1.10 | purU | -
GLYCL: Glycine Cleavage System | 5-6-7-8-Tetrahydrofolate + Nicotinamide-adenine-dinucleotide + Glycine → Nicotinamide-adenine-dinucleotide-reduced + 5-10-Methylenetetrahydrofolate + Ammonium + CO2 | cytosol | 1.4.4.2, 1.8.1.4, 2.1.2.10 | gcvH | -
MTHFR2: 5 10 methylenetetrahydrofolate reductase NADH | Nicotinamide-adenine-dinucleotide-reduced + 2 H + 5-10-Methylenetetrahydrofolate → Nicotinamide-adenine-dinucleotide + 5-Methyltetrahydrofolate | cytosol | 1.5.1.20 | - | -
THFGLUS: TetrahydrofolateL glutamate gamma ligase ADP forming | ATP + L-Glutamate + 5-6-7-8-Tetrahydrofolate ⇌ Tetrahydrofolyl-Glu-2 + ADP + Phosphate + H | cytosol | 6.3.2.17 | folC | -
FOLD3: dihydropteroate synthase | 2-Amino-4-hydroxy-6-hydroxymethyl-7-8-dihydropteridine-diphosphate + 4-Aminobenzoate → Dihydropteroate + Diphosphate | cytosol | 2.5.1.15 | folP2  or  folP1 | -
GTPCI: GTP cyclohydrolase I | H2O + GTP → H + Formate + 2-Amino-4-hydroxy-6-erythro-1-2-3-trihydroxypropyl-dihydropteridine-triphosphate | cytosol | 3.5.4.16 | folE | -
DNTPPA: Dihydroneopterin triphosphate pyrophosphatase | H2O + 2-Amino-4-hydroxy-6-erythro-1-2-3-trihydroxypropyl-dihydropteridine-triphosphate → H + Diphosphate + Dihydroneopterin-monophosphate | cytosol | 3.6.1.67 | - | -
DNMPPA: Dihydroneopterin monophosphate dephosphorylase | H2O + Dihydroneopterin-monophosphate → Dihydroneopterin + Phosphate | cytosol | 3.6.1, 3.6.1.- | - | -
DHNPA: dihydroneopterin aldolase | Dihydroneopterin → 2-Amino-4-hydroxy-6-hydroxymethyl-7-8-dihydropteridine + H + Glycolaldehyde | cytosol | - | folB | -
HPPK: 2 amino 4 hydroxy 6 hydroxymethyldihydropteridine diphosphokinase | ATP + 2-Amino-4-hydroxy-6-hydroxymethyl-7-8-dihydropteridine → AMP + 2-Amino-4-hydroxy-6-hydroxymethyl-7-8-dihydropteridine-diphosphate + H | cytosol | - | folK | -
DHNPA2: dihydroneopterin aldolase | Dihydroneopterin → Glycolaldehyde + 6-hydroxymethyl-dihydropterin | cytosol | - | folB | -
HPPK2: 6 hydroxymethyl dihydropterin pyrophosphokinase | 6-hydroxymethyl-dihydropterin + ATP → 6-hydroxymethyl-dihydropterin-pyrophosphate + H + AMP | cytosol | 2.7.6.3 | - | -